lane122s000541_shovill (franciscozorrilla/soil_auxo): Methionine Metabolism
Organism: an organism or community that the file does not name
22 reactions and 19 genes.
The model file names no subsystems; reactions are grouped by the subsystem or pathway that their identifiers have in BiGG, VMH, KEGG or MetaCyc, so a group may be only a fragment of its pathway.

reaction | equation | compartment | EC | gene rule | PMID
1 2 dihydroxy 3 keto 5 methylthiopentene dioxygenase  2 keto 4 methylthiobutyrate | 1 2 dihydroxy 3 keto 5 methylthiopentene + O2 => 2-keto-4-methylthiobutyrate + Formate | cytosol | - | contig00001_335 | -
Homoserine O trans acetylase | Acetyl-CoA + L-Homoserine => O Acetyl L homoserine + CoA | cytosol | 2.3.1.31 | contig00001_1062 or contig00009_71 | -
O acetylhomoserine  thiol  lyase | O Acetyl L homoserine + Hydrogen sulfide => Acetate + H+ + L-Homocysteine | cytosol | 2.5.1.49 | contig00009_72 | -
Adenosylhomocysteinase | S-Adenosyl-L-homocysteine + H2O <=> Adenosine + L-Homocysteine | cytosol | 3.3.1.1 | - | -
Cystathionine beta synthase | L-Homocysteine + L-Serine => L-Cystathionine + H2O | cytosol | 4.2.1.22 | contig00001_663 | -
Cystathionine g lyase | L-Cystathionine + H2O => 2-Oxobutanoate + L-Cysteine + Ammonium | cytosol | 4.4.1.1 | contig00001_662 or contig00001_984 | -
O-succinylhomoserine lyase (L-cysteine) | L-Cysteine + O-Succinyl-L-homoserine => L-Cystathionine + H+ + Succinate | cytosol | 2.5.1.48 | contig00001_555 | -
Cystathionine b-lyase | L-Cystathionine + H2O => L-Homocysteine + Ammonium + Pyruvate | cytosol | 4.4.1.8 | contig00001_556 or contig00010_12 | -
Homocysteine S-methyltransferase | S-Adenosyl-L-methionine + L-Homocysteine => S-Adenosyl-L-homocysteine + H+ + L-Methionine | cytosol | 2.1.1.10 | contig00020_25 | -
S-adenosylhomocysteine nucleosidase | S-Adenosyl-L-homocysteine + H2O => Adenine + S-Ribosyl-L-homocysteine | cytosol | 3.2.2.9 | contig00001_664 or contig00002_451 | -
S-ribosylhomocysteine cleavage enzyme | S-Ribosyl-L-homocysteine => 4,5-dihydroxy-2,3-pentanedione + L-Homocysteine | cytosol | 4.4.1.21 | contig00001_1132 | -
Methionine synthase | 5-Methyltetrahydrofolate + L-Homocysteine => H+ + L-Methionine + 5,6,7,8-Tetrahydrofolate | cytosol | 2.1.1.13 | contig00001_297 or contig00001_553 | -
Methionine adenosyltransferase | ATP + H2O + L-Methionine => S-Adenosyl-L-methionine + Phosphate + Diphosphate | cytosol | 2.5.1.6 | contig00001_1094 | -
Cytosine 5 methyltransferase | S-Adenosyl-L-methionine + Cytosine <=> 5-Methylcytosine + S-Adenosyl-L-homocysteine + H+ | cytosol | 2.1.1.37 | - | -
Methionine g lyase | H2O + L-Methionine => 2-Oxobutanoate + Methanethiol + Ammonium | cytosol | 4.4.1.11 | contig00001_984 | -
Methionine oxidation (spontaneous) | Hydrogen peroxide + L-Methionine => H2O + L-Methionine Sulfoxide | cytosol | - | none (spontaneous) | -
L-methionine-S-oxide reductase | L-Methionine Sulfoxide + Reduced thioredoxin => H2O + L-Methionine + Oxidized thioredoxin | cytosol | 1.8.4.13, 1.8.4.14 | contig00007_107 or contig00010_89 | -
Methionine oxidation 2 (spontaneous) | Hydrogen peroxide + L-Methionine => H2O + L-methionine-R-sulfoxide | cytosol | - | none (spontaneous) | -
L-methionine-R-sulfoxide reductase | L-methionine-R-sulfoxide + Reduced thioredoxin => H2O + L-Methionine + Oxidized thioredoxin | cytosol | 1.8.4.14 | contig00007_107 or contig00010_89 | -
O succinylhomoserine lyase  H2S | Hydrogen sulfide + O-Succinyl-L-homoserine <=> L-Homocysteine + Succinate + H+ | cytosol | 2.5.1.-, 2.5.1.48 | contig00001_555 | -
Homoserine O-succinyltransferase | L-Homoserine + Succinyl-CoA => CoA + O-Succinyl-L-homoserine | cytosol | 2.3.1.46 | contig00009_71 | -
O succinylhomoserine lyase  elimination   reversible | H2O + O-Succinyl-L-homoserine => 2-Oxobutanoate + H+ + Ammonium + Succinate | cytosol | 2.5.1.48, 4.2.99.9 | contig00001_555 | -